Membrane bioenergetics in Lactobacillus paracasei ATCC 334
Subsystem of EMBL GEMs Lactobacillus paracasei ATCC 334, a genome-scale metabolic model of Lactobacillus paracasei ATCC 334. It holds 3 reactions and 4 genes.
The model file names no subsystems; reactions are grouped by the subsystem or pathway that their identifiers have in BiGG, VMH, KEGG or MetaCyc, so a group may be only a fragment of its pathway.

1. FMN reductase  NADPH dependent
   FMN + H+ + Nicotinamide adenine dinucleotide phosphate - reduced → Nicotinamide adenine dinucleotide phosphate + Flavin mononucleotide reduced  (cytosol)
   Genes: YP_807073.1

2. Menaquinol oxidase  71 protons
   2 H+ [cytosol] + 0.5 O2 [cytosol] + Menaquinol 7 [cytosol] → H2O [cytosol] + 2 H+ [extracellular space] + Menaquinone 7 [cytosol]
   Genes: YP_807393.1 and YP_807394.1

3. NADH dehydrogenase  Menaquinone 7  no proton
   H+ + Nicotinamide adenine dinucleotide - reduced + Menaquinone 7 → Nicotinamide adenine dinucleotide + Menaquinol 7  (cytosol)
   Genes: YP_807483.1

Genes: YP_807393.1, YP_807394.1, YP_807073.1, YP_807483.1